One subsystem of AGORA2 Staphylococcus aureus HI049B, a genome-scale metabolic model of Staphylococcus aureus HI049B, version 2.01: 6 reactions and 6 genes.

1. D-Fructose 1-Phosphate D-Glyceraldehyde-3-Phosphate-Lyase, EC 4.1.2.13
   D-Fructose 1-phosphate ⇌ Dihydroxyacetone phosphate + D-Glyceraldehyde  (cytosol)
   Genes: SUW_RS12265

2. Hexokinase (D-Mannose:ATP), EC 2.7.1.1, 2.7.1.7
   ATP + D-Mannose → ADP + H+ + D-Mannose 6-phosphate  (cytosol)

3. Mannose-6-Phosphate Isomerase, EC 5.3.1.8
   D-Mannose 6-phosphate ⇌ D-Fructose 6-phosphate  (cytosol)
   Genes: SUW_RS14810 or SUW_RS12355

4. mannitol-1-phosphate 5-dehydrogenase, EC 1.1.1.17
   D-Mannitol 1-phosphate + NAD+ ⇌ D-Fructose 6-phosphate + H+ + NADH  (cytosol)
   Genes: SUW_RS12420

5. Phosphomannomutase, EC 5.4.2.8
   D-Mannose 1-phosphate ⇌ D-Mannose 6-phosphate  (cytosol)
   Genes: SUW_RS14060

6. Hexokinase (D-Fructose:ATP), EC 2.7.1.1, 2.7.1.4
   ATP + D-Fructose → ADP + D-Fructose 6-phosphate + H+  (cytosol)
   Genes: SUW_RS11825

Subsystem: Fructose and mannose metabolism